1809.26 (emmamglass/ProbioticsAndWomensHealth): Riboflavin metabolism
Organism: Mycobacterium ulcerans
10 reactions and 12 genes.
The model file names no subsystems; reactions are grouped by the subsystem or pathway that their identifiers have in BiGG, VMH, KEGG or MetaCyc, so a group may be only a fragment of its pathway.
Gene identifiers with a prefix, such as sco:SCO6058, appear to be sequence matches in KEGG and can belong to other species.

1. 5-Amino-6-(5-Phosphoribitylamino)Uracil:Nadp+ 1'-Oxidoreductase, EC 1.1.1.193
   5-Amino-6--5-phosphoribitylaminouracil + NADP <=> 5-Amino-6--5-phosphoribosylaminouracil + NADPH + H+  (cytosol)
   Genes: sco:SCO6058 or mul:MUL_1805

2. 5-amino-6-(5-phosphoribitylamino)uracil phosphatase, EC 3.1.3.-, 3.1.3.104
   H2O + 5-Amino-6--5-phosphoribitylaminouracil => 4--1-D-Ribitylamino-5-aminouracil + Phosphate  (cytosol)
   Genes: ntm:BTDUT50_04865 or erm:EYR00_04730

3. 5-amino-6-(D-ribitylamino)uracil butanedionetransferase, EC 2.5.1.78
   4--1-D-Ribitylamino-5-aminouracil + 3-4-dihydroxy-2-butanone4-phosphate => 2 H2O + Phosphate + H+ + 6-7-Dimethyl-8--1-D-ribityllumazine  (cytosol)
   Genes: mul:MUL_1810

4. 6,7-Dimethyl-8-(1-D-ribityl)lumazine:6,7-dimethyl-8-(1-D-ribityl), EC 2.5.1.9
   2 6-7-Dimethyl-8--1-D-ribityllumazine + H+ => Riboflavin + 4--1-D-Ribitylamino-5-aminouracil  (cytosol)
   Genes: mul:MUL_1808

5. ATP:riboflavin 5'-phosphotransferase, EC 2.7.1.26
   Riboflavin + ATP <=> FMN + ADP  (cytosol)
   Genes: mli:MULP_02092 or sbr:SY1_23010

6. ATP:FMN adenylyltransferase, EC 2.7.7.2
   ATP + FMN => PPi + FAD  (cytosol)
   Genes: mli:MULP_02092 or sbr:SY1_23010 or mig:Metig_0700

7. Fmn Hydrolase, EC 3.1.3.-, 3.1.3.102, 3.1.3.2
   H2O + FMN => Phosphate + H+ + Riboflavin  (cytosol)
   Genes: erm:EYR00_04730

8. 3,4-Dihydroxy-2-butanone 4-phosphate synthase, EC 4.1.99.12
   D-Ribulose5-phosphate => 3-4-dihydroxy-2-butanone4-phosphate + Formate + H+  (cytosol)
   Genes: mul:MUL_1809 or mul:MUL_2886

9. GTP 7,8-8,9-dihydrolase (diphosphate-forming), EC 3.5.4.25
   3 H2O + GTP => 2,5-Diamino-6-(5'-phosphoribosylamino)-4-pyrimidineone + PPi + Formate + 3 H+  (cytosol)
   Genes: mul:MUL_1809 or mul:MUL_2886 or arn:CGK93_10245

10. 2,5-Diamino-6-hydroxy-4-(5-phosphoribosylamino)-pyrimidine 2-aminohydrolase, EC 3.5.4.26
   H2O + H+ + 2,5-Diamino-6-(5'-phosphoribosylamino)-4-pyrimidineone => NH3 + 5-Amino-6--5-phosphoribosylaminouracil  (cytosol)
   Genes: mul:MUL_1805